Metabolic pathways - Paenarthrobacter sp. NyZ202 (part 1 of 3)
KEGG pathway pany01100
Organism: Paenarthrobacter sp. NyZ202 (Prokaryotes > Bacteria > Actinomycetota > Paenarthrobacter)
The steps and any description are KEGG's general ones. This genome's genes are matched to them by orthology.
Only part of this genome's gene assignments is listed here.
Class: Pathway map

## Valine/isoleucine biosynthesis, pyruvate => valine / 2-oxobutanoate => isoleucine (module M00019, complete in this genome)
(1) Pyruvate <=> (S)-2-Acetolactate. (S)-2-Acetolactate + CO2 <=> 2 Pyruvate (R00226, EC 2.2.1.6). Catalysed by acetolactate synthase I/II/III large subunit: ACPFL9_05370; acetolactate synthase I/III small subunit: ilvN (ACPFL9_12835).
(2) (S)-2-Acetolactate <=> 3-Hydroxy-3-methyl-2-oxobutanoic acid (R05071, EC 1.1.1.86). Catalysed by ketol-acid reductoisomerase: ilvC (ACPFL9_12830).
(3) 3-Hydroxy-3-methyl-2-oxobutanoic acid => (R)-2,3-Dihydroxy-3-methylbutanoate. (R)-2,3-Dihydroxy-3-methylbutanoate + NADP+ <=> 3-Hydroxy-3-methyl-2-oxobutanoic acid + NADPH + H+ (R04440, EC 1.1.1.86). Catalysed by ketol-acid reductoisomerase: ilvC.
* Alternative to steps 2-3: (S)-2-Acetolactate => (R)-2,3-Dihydroxy-3-methylbutanoate. (R)-2,3-Dihydroxy-3-methylbutanoate + NADP+ <=> (S)-2-Acetolactate + NADPH + H+ (R04439, EC 1.1.1.86). Catalysed by ketol-acid reductoisomerase: ilvC.
(4) (R)-2,3-Dihydroxy-3-methylbutanoate <=> 3-Methyl-2-oxobutanoic acid. (R)-2,3-Dihydroxy-3-methylbutanoate <=> 3-Methyl-2-oxobutanoic acid + H2O (R04441, EC 4.2.1.9). Catalysed by dihydroxy-acid dehydratase: ilvD (ACPFL9_03045), ilvD (ACPFL9_12845).
(5) 3-Methyl-2-oxobutanoic acid <=> L-Valine. L-Valine + 2-Oxoglutarate <=> 3-Methyl-2-oxobutanoic acid + L-Glutamate (R01214, EC 2.6.1.42). Catalysed by branched-chain amino acid aminotransferase: ACPFL9_12780.
(6) New starting compound: 2-Oxobutanoate <=> (S)-2-Aceto-2-hydroxybutanoate. Pyruvate + 2-Oxobutanoate <=> (S)-2-Aceto-2-hydroxybutanoate + CO2 (R08648, EC 2.2.1.6). Catalysed by acetolactate synthase I/II/III large subunit: ACPFL9_05370; acetolactate synthase I/III small subunit: ilvN.
(7) (S)-2-Aceto-2-hydroxybutanoate <=> (R)-3-Hydroxy-3-methyl-2-oxopentanoate (R05069, EC 1.1.1.86). Catalysed by ketol-acid reductoisomerase: ilvC.
(8) (R)-3-Hydroxy-3-methyl-2-oxopentanoate => (R)-2,3-Dihydroxy-3-methylpentanoate. (R)-2,3-Dihydroxy-3-methylpentanoate + NADP+ <=> (R)-3-Hydroxy-3-methyl-2-oxopentanoate + NADPH + H+ (R05068, EC 1.1.1.86). Catalysed by ketol-acid reductoisomerase: ilvC.
(9) (R)-2,3-Dihydroxy-3-methylpentanoate <=> (S)-3-Methyl-2-oxopentanoic acid. (R)-2,3-Dihydroxy-3-methylpentanoate <=> (S)-3-Methyl-2-oxopentanoic acid + H2O (R05070, EC 4.2.1.9). Catalysed by dihydroxy-acid dehydratase: ilvD.
(10) (S)-3-Methyl-2-oxopentanoic acid <=> L-Isoleucine. L-Isoleucine + 2-Oxoglutarate <=> (S)-3-Methyl-2-oxopentanoic acid + L-Glutamate (R02199, EC 2.6.1.42). Catalysed by branched-chain amino acid aminotransferase: ACPFL9_12780.

## De novo purine biosynthesis, PRPP + glutamine => IMP (module M00048, complete in this genome)
(1) 5-Phospho-alpha-D-ribose 1-diphosphate + L-Glutamine <=> 5-Phosphoribosylamine. 5-Phosphoribosylamine + Diphosphate + L-Glutamate <=> L-Glutamine + 5-Phospho-alpha-D-ribose 1-diphosphate + H2O (R01072, EC 2.4.2.14). Catalysed by amidophosphoribosyltransferase: purF (ACPFL9_17630).
(2) 5-Phosphoribosylamine <=> 5'-Phosphoribosylglycinamide. ATP + 5-Phosphoribosylamine + Glycine <=> ADP + Orthophosphate + 5'-Phosphoribosylglycinamide (R04144, EC 6.3.4.13). Catalysed by phosphoribosylamine---glycine ligase: purD (ACPFL9_16785).
(3) 5'-Phosphoribosylglycinamide <=> 5'-Phosphoribosyl-N-formylglycinamide. 10-Formyltetrahydrofolate + 5'-Phosphoribosylglycinamide <=> Tetrahydrofolate + 5'-Phosphoribosyl-N-formylglycinamide (R04325, EC 2.1.2.2). Catalysed by phosphoribosylglycinamide formyltransferase 1: purN (ACPFL9_06000).
(4) 5'-Phosphoribosyl-N-formylglycinamide <=> 2-(Formamido)-N1-(5'-phosphoribosyl)acetamidine. ATP + 5'-Phosphoribosyl-N-formylglycinamide + L-Glutamine + H2O <=> ADP + Orthophosphate + 2-(Formamido)-N1-(5'-phosphoribosyl)acetamidine + L-Glutamate (R04463, EC 6.3.5.3). Catalysed by phosphoribosylformylglycinamidine synthase subunit PurS: purS (ACPFL9_03300); phosphoribosylformylglycinamidine synthase subunit PurQ / glutaminase: purQ (ACPFL9_03295); phosphoribosylformylglycinamidine synthase subunit PurL: purL (ACPFL9_03290).
(5) 2-(Formamido)-N1-(5'-phosphoribosyl)acetamidine <=> Aminoimidazole ribotide. ATP + 2-(Formamido)-N1-(5'-phosphoribosyl)acetamidine <=> ADP + Orthophosphate + Aminoimidazole ribotide (R04208, EC 6.3.3.1). Catalysed by phosphoribosylformylglycinamidine cyclo-ligase: purM (ACPFL9_17635).
(6) Aminoimidazole ribotide <=> 5-Carboxyamino-1-(5-phospho-D-ribosyl)imidazole. Reaction R07404.
(7) 5-Carboxyamino-1-(5-phospho-D-ribosyl)imidazole <=> 1-(5-Phospho-D-ribosyl)-5-amino-4-imidazolecarboxylate. Reaction R07405.
(8) 1-(5-Phospho-D-ribosyl)-5-amino-4-imidazolecarboxylate <=> 1-(5'-Phosphoribosyl)-5-amino-4-(N-succinocarboxamide)-imidazole. Reaction R04591.
(9) 1-(5'-Phosphoribosyl)-5-amino-4-(N-succinocarboxamide)-imidazole <=> 1-(5'-Phosphoribosyl)-5-amino-4-imidazolecarboxamide. 1-(5'-Phosphoribosyl)-5-amino-4-(N-succinocarboxamide)-imidazole <=> Fumarate + 1-(5'-Phosphoribosyl)-5-amino-4-imidazolecarboxamide (R04559, EC 4.3.2.2). Catalysed by adenylosuccinate lyase: purB (ACPFL9_19665).
(10) 1-(5'-Phosphoribosyl)-5-amino-4-imidazolecarboxamide <=> 1-(5'-Phosphoribosyl)-5-formamido-4-imidazolecarboxamide. 10-Formyltetrahydrofolate + 1-(5'-Phosphoribosyl)-5-amino-4-imidazolecarboxamide <=> Tetrahydrofolate + 1-(5'-Phosphoribosyl)-5-formamido-4-imidazolecarboxamide (R04560, EC 2.1.2.3). Catalysed by phosphoribosylaminoimidazolecarboxamide formyltransferase / IMP cyclohydrolase: purH (ACPFL9_06025).
(11) 1-(5'-Phosphoribosyl)-5-formamido-4-imidazolecarboxamide <=> IMP. IMP + H2O <=> 1-(5'-Phosphoribosyl)-5-formamido-4-imidazolecarboxamide (R01127, EC 3.5.4.10). Catalysed by phosphoribosylaminoimidazolecarboxamide formyltransferase / IMP cyclohydrolase: purH.

## Deoxyribonucleotide biosynthesis, ADP/GDP/CDP/UDP => dATP/dGTP/dCTP/dUTP (module M00053, complete in this genome)
(1) ADP <=> dADP. dADP + Thioredoxin disulfide + H2O <=> Thioredoxin + ADP (R02017, EC 1.17.4.1). Catalysed by ribonucleoside-diphosphate reductase alpha chain: nrdE (ACPFL9_12025); ribonucleoside-diphosphate reductase beta chain: nrdF (ACPFL9_12015).
(2) dADP <=> dATP. ATP + dADP <=> ADP + dATP (R01137, EC 2.7.4.6). Catalysed by nucleoside-diphosphate kinase: ndk (ACPFL9_12165).
(3) New starting compound: GDP <=> dGDP. dGDP + Thioredoxin disulfide + H2O <=> GDP + Thioredoxin (R02019, EC 1.17.4.1). Catalysed by ribonucleoside-diphosphate reductase alpha chain: nrdE; ribonucleoside-diphosphate reductase beta chain: nrdF.
(4) dGDP <=> dGTP. ATP + dGDP <=> ADP + dGTP (R01857, EC 2.7.4.6). Catalysed by nucleoside-diphosphate kinase: ndk.
(5) New starting compound: CDP <=> dCDP. dCDP + Thioredoxin disulfide + H2O <=> Thioredoxin + CDP (R02024, EC 1.17.4.1). Catalysed by ribonucleoside-diphosphate reductase alpha chain: nrdE; ribonucleoside-diphosphate reductase beta chain: nrdF.
(6) dCDP <=> dCTP. ATP + dCDP <=> ADP + dCTP (R02326, EC 2.7.4.6). Catalysed by nucleoside-diphosphate kinase: ndk.
(7) New starting compound: UDP <=> dUDP. dUDP + Thioredoxin disulfide + H2O <=> Thioredoxin + UDP (R02018, EC 1.17.4.1). Catalysed by ribonucleoside-diphosphate reductase alpha chain: nrdE; ribonucleoside-diphosphate reductase beta chain: nrdF.
(8) dUDP <=> dUTP. ATP + dUDP <=> ADP + dUTP (R02331, EC 2.7.4.6). Catalysed by nucleoside-diphosphate kinase: ndk.

## Lysine biosynthesis, succinyl-DAP pathway, aspartate => lysine (module M00016, complete in this genome)
(1) L-Aspartate <=> 4-Phospho-L-aspartate. ATP + L-Aspartate <=> ADP + 4-Phospho-L-aspartate (R00480, EC 2.7.2.4). Catalysed by aspartate kinase: ACPFL9_03405.
(2) 4-Phospho-L-aspartate <=> L-Aspartate 4-semialdehyde. L-Aspartate 4-semialdehyde + Orthophosphate + NADP+ <=> 4-Phospho-L-aspartate + NADPH + H+ (R02291, EC 1.2.1.11). Catalysed by aspartate-semialdehyde dehydrogenase: asd (ACPFL9_15265).
(3) L-Aspartate 4-semialdehyde <=> (2S,4S)-4-Hydroxy-2,3,4,5-tetrahydrodipicolinate. Reaction R10147.
(4) (2S,4S)-4-Hydroxy-2,3,4,5-tetrahydrodipicolinate <=> 2,3,4,5-Tetrahydrodipicolinate. 2,3,4,5-Tetrahydrodipicolinate + NAD+ + H2O <=> (2S,4S)-4-Hydroxy-2,3,4,5-tetrahydrodipicolinate + NADH + H+ (R04198, EC 1.17.1.8). Catalysed by 4-hydroxy-tetrahydrodipicolinate reductase: dapB (ACPFL9_07805). Alternatively: 2,3,4,5-Tetrahydrodipicolinate + NADP+ + H2O <=> (2S,4S)-4-Hydroxy-2,3,4,5-tetrahydrodipicolinate + NADPH + H+ (R04199, EC 1.17.1.8). Catalysed by 4-hydroxy-tetrahydrodipicolinate reductase: dapB.
(5) 2,3,4,5-Tetrahydrodipicolinate <=> N-Succinyl-2-L-amino-6-oxoheptanedioate. Succinyl-CoA + 2,3,4,5-Tetrahydrodipicolinate + H2O <=> CoA + N-Succinyl-2-L-amino-6-oxoheptanedioate (R04365, EC 2.3.1.117). Catalysed by 2,3,4,5-tetrahydropyridine-2,6-dicarboxylate N-succinyltransferase: dapD (ACPFL9_14230).
(6) N-Succinyl-2-L-amino-6-oxoheptanedioate <=> N-Succinyl-LL-2,6-diaminoheptanedioate. Reaction R04475.
(7) N-Succinyl-LL-2,6-diaminoheptanedioate <=> LL-2,6-Diaminoheptanedioate. N-Succinyl-LL-2,6-diaminoheptanedioate + H2O <=> Succinate + LL-2,6-Diaminoheptanedioate (R02734, EC 3.5.1.18). Catalysed by succinyl-diaminopimelate desuccinylase: dapE (ACPFL9_14225).
(8) LL-2,6-Diaminoheptanedioate <=> meso-2,6-Diaminoheptanedioate (R02735, EC 5.1.1.7). Catalysed by diaminopimelate epimerase: dapF (ACPFL9_07885).
(9) meso-2,6-Diaminoheptanedioate <=> L-Lysine. meso-2,6-Diaminoheptanedioate <=> L-Lysine + CO2 (R00451, EC 4.1.1.20). Catalysed by diaminopimelate decarboxylase: lysA (ACPFL9_13355).

## Histidine biosynthesis, PRPP => histidine (module M00026, complete in this genome)
(1) 5-Phospho-alpha-D-ribose 1-diphosphate <=> 1-(5-Phospho-D-ribosyl)-ATP. 1-(5-Phospho-D-ribosyl)-ATP + Diphosphate <=> ATP + 5-Phospho-alpha-D-ribose 1-diphosphate (R01071, EC 2.4.2.17). Catalysed by ATP phosphoribosyltransferase: hisG (ACPFL9_09025).
(2) 1-(5-Phospho-D-ribosyl)-ATP <=> Phosphoribosyl-AMP. Reaction R04035.
(3) Phosphoribosyl-AMP <=> 5-(5-Phospho-D-ribosylaminoformimino)-1-(5-phosphoribosyl)-imidazole-4-carboxamide. Phosphoribosyl-AMP + H2O <=> 5-(5-Phospho-D-ribosylaminoformimino)-1-(5-phosphoribosyl)-imidazole-4-carboxamide (R04037, EC 3.5.4.19). Catalysed by phosphoribosyl-AMP cyclohydrolase: hisI (ACPFL9_09040).
(4) 5-(5-Phospho-D-ribosylaminoformimino)-1-(5-phosphoribosyl)-imidazole-4-carboxamide <=> N-(5'-Phospho-D-1'-ribulosylformimino)-5-amino-1-(5''-phospho-D-ribosyl)-4-imidazolecarboxamide. Reaction R04640.
(5) N-(5'-Phospho-D-1'-ribulosylformimino)-5-amino-1-(5''-phospho-D-ribosyl)-4-imidazolecarboxamide <=> D-erythro-1-(Imidazol-4-yl)glycerol 3-phosphate. N-(5'-Phospho-D-1'-ribulosylformimino)-5-amino-1-(5''-phospho-D-ribosyl)-4-imidazolecarboxamide + L-Glutamine <=> D-erythro-1-(Imidazol-4-yl)glycerol 3-phosphate + 1-(5'-Phosphoribosyl)-5-amino-4-imidazolecarboxamide + L-Glutamate (R04558, EC 4.3.2.10). Catalysed by imidazole glycerol-phosphate synthase subunit HisF: hisF (ACPFL9_09030); imidazole glycerol-phosphate synthase subunit HisH: hisH (ACPFL9_07925).
(6) D-erythro-1-(Imidazol-4-yl)glycerol 3-phosphate <=> 3-(Imidazol-4-yl)-2-oxopropyl phosphate. Reaction R03457.
(7) 3-(Imidazol-4-yl)-2-oxopropyl phosphate <=> L-Histidinol phosphate. Reaction R03243.
(8) L-Histidinol phosphate <=> L-Histidinol. L-Histidinol phosphate + H2O <=> L-Histidinol + Orthophosphate (R03013, EC 3.1.3.15). Catalysed by histidinol-phosphatase: hisN (ACPFL9_13520).
(9) L-Histidinol <=> L-Histidinal. L-Histidinol + NAD+ <=> L-Histidinal + NADH + H+ (R03012, EC 1.1.1.23). Catalysed by histidinol dehydrogenase: hisD (ACPFL9_08520).
(10) L-Histidinal <=> L-Histidine. L-Histidinal + H2O + NAD+ <=> L-Histidine + NADH + H+ (R01163, EC 1.1.1.23). Catalysed by histidinol dehydrogenase: hisD.

## C5 isoprenoid biosynthesis, non-mevalonate pathway (module M00096, complete in this genome)
(1) D-Glyceraldehyde 3-phosphate + Pyruvate <=> 1-Deoxy-D-xylulose 5-phosphate. Pyruvate + D-Glyceraldehyde 3-phosphate <=> 1-Deoxy-D-xylulose 5-phosphate + CO2 (R05636, EC 2.2.1.7). Catalysed by 1-deoxy-D-xylulose-5-phosphate synthase: dxs (ACPFL9_08815).
(2) 1-Deoxy-D-xylulose 5-phosphate <=> 2-C-Methyl-D-erythritol 4-phosphate. 2-C-Methyl-D-erythritol 4-phosphate + NADP+ <=> 1-Deoxy-D-xylulose 5-phosphate + NADPH + H+ (R05688, EC 1.1.1.267). Catalysed by 1-deoxy-D-xylulose-5-phosphate reductoisomerase: dxr (ACPFL9_07625).
(3) 2-C-Methyl-D-erythritol 4-phosphate <=> 4-(Cytidine 5'-diphospho)-2-C-methyl-D-erythritol. Reaction R05633.
(4) 4-(Cytidine 5'-diphospho)-2-C-methyl-D-erythritol <=> 2-Phospho-4-(cytidine 5'-diphospho)-2-C-methyl-D-erythritol. Reaction R05634.
(5) 2-Phospho-4-(cytidine 5'-diphospho)-2-C-methyl-D-erythritol <=> 2-C-Methyl-D-erythritol 2,4-cyclodiphosphate. 2-Phospho-4-(cytidine 5'-diphospho)-2-C-methyl-D-erythritol <=> 2-C-Methyl-D-erythritol 2,4-cyclodiphosphate + CMP (R05637, EC 4.6.1.12). Catalysed by 2-C-methyl-D-erythritol 2,4-cyclodiphosphate synthase: ispF (ACPFL9_04450).
(6) 2-C-Methyl-D-erythritol 2,4-cyclodiphosphate <=> 1-Hydroxy-2-methyl-2-butenyl 4-diphosphate. 2-C-Methyl-D-erythritol 2,4-cyclodiphosphate + 2 Reduced ferredoxin <=> 1-Hydroxy-2-methyl-2-butenyl 4-diphosphate + H2O + 2 Oxidized ferredoxin (R08689, EC 1.17.7.1). Catalysed by (E)-4-hydroxy-3-methylbut-2-enyl-diphosphate synthase: ispG (ACPFL9_07640). Alternatively: 1-Hydroxy-2-methyl-2-butenyl 4-diphosphate + H2O + Oxidized flavodoxin <=> 2-C-Methyl-D-erythritol 2,4-cyclodiphosphate + Reduced flavodoxin (R10859, EC 1.17.7.3). Catalysed by (E)-4-hydroxy-3-methylbut-2-enyl-diphosphate synthase: ispG.
(7) 1-Hydroxy-2-methyl-2-butenyl 4-diphosphate <=> Isopentenyl diphosphate. Reaction R05884.
(8) Isopentenyl diphosphate <=> Dimethylallyl diphosphate (R01123, EC 5.3.3.2). Catalysed by isopentenyl-diphosphate Delta-isomerase: idi (ACPFL9_01935).

## Pentose phosphate pathway, oxidative phase, glucose-6P => ribulose-5P (module M00006, complete in this genome)
(1) beta-D-Glucose 6-phosphate <=> D-Glucono-1,5-lactone 6-phosphate. beta-D-Glucose 6-phosphate + NADP+ <=> D-Glucono-1,5-lactone 6-phosphate + NADPH + H+ (R02736, EC 1.1.1.363, 1.1.1.49). Catalysed by glucose-6-phosphate 1-dehydrogenase: zwf (ACPFL9_10845). Alternatively: beta-D-Glucose 6-phosphate + NAD+ <=> D-Glucono-1,5-lactone 6-phosphate + NADH + H+ (R10907, EC 1.1.1.363). Catalysed by glucose-6-phosphate 1-dehydrogenase: zwf.
(2) D-Glucono-1,5-lactone 6-phosphate <=> 6-Phospho-D-gluconate. D-Glucono-1,5-lactone 6-phosphate + H2O <=> 6-Phospho-D-gluconate (R02035, EC 3.1.1.31). Catalysed by 6-phosphogluconolactonase: pgl (ACPFL9_10835); 6-phosphogluconolactonase: ACPFL9_01450.
(3) 6-Phospho-D-gluconate <=> D-Ribulose 5-phosphate. 6-Phospho-D-gluconate + NADP+ <=> D-Ribulose 5-phosphate + CO2 + NADPH + H+ (R01528, EC 1.1.1.44). Catalysed by 6-phosphogluconate dehydrogenase: gnd (ACPFL9_00015), gndA (ACPFL9_12395). Alternatively: 6-Phospho-D-gluconate + NAD+ <=> D-Ribulose 5-phosphate + CO2 + NADH + H+ (R10221, EC 1.1.1.343). Catalysed by 6-phosphogluconate dehydrogenase: gnd, gndA.

## Shikimate pathway, phosphoenolpyruvate + erythrose-4P => chorismate (module M00022, complete in this genome)
(1) Phosphoenolpyruvate + D-Erythrose 4-phosphate <=> 2-Dehydro-3-deoxy-D-arabino-heptonate 7-phosphate. Reaction R01826.
(2) 2-Dehydro-3-deoxy-D-arabino-heptonate 7-phosphate <=> 3-Dehydroquinate. 2-Dehydro-3-deoxy-D-arabino-heptonate 7-phosphate <=> 3-Dehydroquinate + Orthophosphate (R03083, EC 4.2.3.4). Catalysed by 3-dehydroquinate synthase: aroB (ACPFL9_11745).
(3) 3-Dehydroquinate <=> 3-Dehydroshikimate. 3-Dehydroquinate <=> 3-Dehydroshikimate + H2O (R03084, EC 4.2.1.10). Catalysed by 3-dehydroquinate dehydratase II: aroQ (ACPFL9_16715).
(4) 3-Dehydroshikimate <=> Shikimate. Reaction R02413.
(5) Shikimate <=> Shikimate 3-phosphate. Reaction R02412.
(6) Shikimate 3-phosphate <=> 5-O-(1-Carboxyvinyl)-3-phosphoshikimate. Phosphoenolpyruvate + Shikimate 3-phosphate <=> Orthophosphate + 5-O-(1-Carboxyvinyl)-3-phosphoshikimate (R03460, EC 2.5.1.19). Catalysed by 3-phosphoshikimate 1-carboxyvinyltransferase: aroA (ACPFL9_13510).
(7) 5-O-(1-Carboxyvinyl)-3-phosphoshikimate <=> Chorismate. 5-O-(1-Carboxyvinyl)-3-phosphoshikimate <=> Chorismate + Orthophosphate (R01714, EC 4.2.3.5). Catalysed by chorismate synthase: aroC (ACPFL9_11755).

## UDP-Glc biosynthesis, Glc => UDP-Glc (module M00549, complete in this genome)
(1) alpha-D-Glucose <=> alpha-D-Glucose 6-phosphate. ATP + alpha-D-Glucose <=> ADP + alpha-D-Glucose 6-phosphate (R01786, EC 2.7.1.2). Catalysed by glucokinase: ACPFL9_07250, ACPFL9_08340. Alternatively: Polyphosphate + alpha-D-Glucose <=> Polyphosphate + alpha-D-Glucose 6-phosphate (R02189, EC 2.7.1.63). Catalysed by polyphosphate glucokinase: ppgK (ACPFL9_08530).
(2) alpha-D-Glucose 6-phosphate <=> D-Glucose 1-phosphate. D-Glucose 1-phosphate <=> alpha-D-Glucose 6-phosphate (R00959, EC 5.4.2.2). Catalysed by phosphoglucomutase: pgm (ACPFL9_00455).
(3) D-Glucose 1-phosphate <=> UDP-glucose. UTP + D-Glucose 1-phosphate <=> Diphosphate + UDP-glucose (R00289, EC 2.7.7.9). Catalysed by UTP--glucose-1-phosphate uridylyltransferase: galU (ACPFL9_14560).

## Glycine cleavage system (module M00621, complete in this genome)
(1) Glycine + Lipoylprotein <=> [Protein]-S8-aminomethyldihydrolipoyllysine + CO2 (R03425, EC 1.4.4.2). Catalysed by glycine cleavage system P protein (glycine dehydrogenase): gcvP (ACPFL9_04880), gcvP (ACPFL9_20065).
(2) [Protein]-S8-aminomethyldihydrolipoyllysine + Tetrahydrofolate <=> Dihydrolipoylprotein + 5,10-Methylenetetrahydrofolate + Ammonia (R04125, EC 2.1.2.10). Catalysed by glycine cleavage system T protein (aminomethyltransferase): gcvT (ACPFL9_04885), gcvT (ACPFL9_20060).
(3) Dihydrolipoylprotein <=> Lipoylprotein. Dihydrolipoylprotein + NAD+ <=> Lipoylprotein + NADH + H+ (R03815, EC 1.8.1.4). Catalysed by dihydrolipoyl dehydrogenase: lpdA (ACPFL9_08635).
(4) From the substrate of step 2: Glycine + Tetrahydrofolate <=> Ammonia + 5,10-Methylenetetrahydrofolate. Glycine + Tetrahydrofolate + NAD+ <=> 5,10-Methylenetetrahydrofolate + Ammonia + CO2 + NADH + H+ (R01221, EC 1.4.1.27). Catalysed by glycine cleavage system P protein (glycine dehydrogenase): gcvP; dihydrolipoyl dehydrogenase: lpdA; glycine cleavage system T protein (aminomethyltransferase): gcvT; glycine cleavage system H protein: gcvH (ACPFL9_04890), gcvH (ACPFL9_08300), gcvH (ACPFL9_20055).

## Lipoic acid biosynthesis, plants and bacteria, octanoyl-ACP => dihydrolipoyl-E2/H (module M00881, complete in this genome)
(1) Octanoyl-[acp] <=> [Lipoyl-carrier protein E2]-N6-octanoyl-L-lysine. Octanoyl-[acp] + Lipoyl-carrier protein E2 <=> [Lipoyl-carrier protein E2]-N6-octanoyl-L-lysine + Acyl-carrier protein (R12427, EC 2.3.1.181). Catalysed by lipoyl(octanoyl) transferase: lipB (ACPFL9_08600).
(2) [Lipoyl-carrier protein E2]-N6-octanoyl-L-lysine <=> Enzyme N6-(dihydrolipoyl)lysine. [Lipoyl-carrier protein E2]-N6-octanoyl-L-lysine + [Fe-S] cluster scaffold protein carrying a [4Fe-4S]2+ cluster + 2 S-Adenosyl-L-methionine + 2 Reduced [2Fe-2S] ferredoxin + 8 H+ <=> Enzyme N6-(dihydrolipoyl)lysine + [Fe-S] cluster scaffold protein + 2 Hydrogen sulfide + 4 Fe2+ + 2 L-Methionine + 2 5'-Deoxyadenosine + 2 Oxidized [2Fe-2S] ferredoxin (R12423, EC 2.8.1.8). Catalysed by lipoyl synthase: lipA (ACPFL9_08595), lipA (ACPFL9_20040).
(3) From the substrate of step 1: Octanoyl-[acp] <=> [Glycine cleavage system H]-N6-octanoyl-L-lysine. Octanoyl-[acp] + Glycine cleavage system H <=> [Glycine cleavage system H]-N6-octanoyl-L-lysine + Acyl-carrier protein (R12428, EC 2.3.1.181). Catalysed by lipoyl(octanoyl) transferase: lipB.
(4) [Glycine cleavage system H]-N6-octanoyl-L-lysine <=> Dihydrolipoylprotein. [Glycine cleavage system H]-N6-octanoyl-L-lysine + [Fe-S] cluster scaffold protein carrying a [4Fe-4S]2+ cluster + 2 S-Adenosyl-L-methionine + 2 Reduced [2Fe-2S] ferredoxin + 8 H+ <=> Dihydrolipoylprotein + [Fe-S] cluster scaffold protein + 2 Hydrogen sulfide + 4 Fe2+ + 2 L-Methionine + 2 5'-Deoxyadenosine + 2 Oxidized [2Fe-2S] ferredoxin (R12424, EC 2.8.1.8). Catalysed by lipoyl synthase: lipA.

## Pyrimidine deoxyribonucleotide biosynthesis, UDP => dTTP (module M00938, complete in this genome)
(1) UDP <=> dUDP. Reaction R02018 (nrdE, nrdF), as in step 7 of module M00053.
(2) dUDP <=> dUTP. Reaction R02331 (ndk), as in step 8 of module M00053.
(3) dUTP <=> dUMP. dUTP + H2O <=> dUMP + Diphosphate (R02100, EC 3.6.1.23). Catalysed by dUTP diphosphatase: dut (ACPFL9_08770).
(4) dUMP <=> dTMP. Reaction R02101 or R06613.
(5) dTMP <=> dTDP. Reaction R02094.
(6) dTDP <=> dTTP. ATP + dTDP <=> ADP + dTTP (R02093, EC 2.7.4.6). Catalysed by nucleoside-diphosphate kinase: ndk.

## UDP-MurNAc biosynthesis, Fru-6P => UDP-MurNAc (module M00995, complete in this genome)
(1) D-Fructose 6-phosphate <=> D-Glucosamine 6-phosphate. L-Glutamine + D-Fructose 6-phosphate <=> L-Glutamate + D-Glucosamine 6-phosphate (R00768, EC 2.6.1.16). Catalysed by glutamine---fructose-6-phosphate transaminase (isomerizing): glmS (ACPFL9_14775), glmS (ACPFL9_17965).
(2) D-Glucosamine 6-phosphate <=> alpha-D-Glucosamine 1-phosphate. Reaction R02060.
(3) alpha-D-Glucosamine 1-phosphate <=> N-Acetyl-alpha-D-glucosamine 1-phosphate. Acetyl-CoA + alpha-D-Glucosamine 1-phosphate <=> CoA + N-Acetyl-alpha-D-glucosamine 1-phosphate (R05332, EC 2.3.1.157). Catalysed by bifunctional UDP-N-acetylglucosamine pyrophosphorylase / glucosamine-1-phosphate N-acetyltransferase: glmU (ACPFL9_06695).
(4) N-Acetyl-alpha-D-glucosamine 1-phosphate <=> UDP-N-acetyl-alpha-D-glucosamine. UTP + N-Acetyl-alpha-D-glucosamine 1-phosphate <=> Diphosphate + UDP-N-acetyl-alpha-D-glucosamine (R00416, EC 2.7.7.23). Catalysed by bifunctional UDP-N-acetylglucosamine pyrophosphorylase / glucosamine-1-phosphate N-acetyltransferase: glmU.
(5) UDP-N-acetyl-alpha-D-glucosamine <=> UDP-N-acetyl-3-(1-carboxyvinyl)-D-glucosamine. Phosphoenolpyruvate + UDP-N-acetyl-alpha-D-glucosamine <=> UDP-N-acetyl-3-(1-carboxyvinyl)-D-glucosamine + Orthophosphate (R00660, EC 2.5.1.7). Catalysed by UDP-N-acetylglucosamine 1-carboxyvinyltransferase: ACPFL9_18325.
(6) UDP-N-acetyl-3-(1-carboxyvinyl)-D-glucosamine <=> UDP-N-acetylmuramate. Reaction R03191 or R03192.

## C10-C20 isoprenoid biosynthesis, bacteria (module M00364, complete in this genome)
(1) Dimethylallyl diphosphate + Isopentenyl diphosphate <=> Geranyl diphosphate. Dimethylallyl diphosphate + Isopentenyl diphosphate <=> Diphosphate + Geranyl diphosphate (R01658, EC 2.5.1.1). Catalysed by geranylgeranyl diphosphate synthase, type I: ACPFL9_08385; geranylgeranyl diphosphate synthase, type II: ACPFL9_01930.
(2) Geranyl diphosphate + Isopentenyl diphosphate <=> trans,trans-Farnesyl diphosphate. Geranyl diphosphate + Isopentenyl diphosphate <=> Diphosphate + trans,trans-Farnesyl diphosphate (R02003, EC 2.5.1.10). Catalysed by geranylgeranyl diphosphate synthase, type I: ACPFL9_08385; geranylgeranyl diphosphate synthase, type II: ACPFL9_01930.
(3) trans,trans-Farnesyl diphosphate + Isopentenyl diphosphate <=> Geranylgeranyl diphosphate. trans,trans-Farnesyl diphosphate + Isopentenyl diphosphate <=> Diphosphate + Geranylgeranyl diphosphate (R02061, EC 2.5.1.29). Catalysed by geranylgeranyl diphosphate synthase, type I: ACPFL9_08385; geranylgeranyl diphosphate synthase, type II: ACPFL9_01930.

## Ornithine biosynthesis, glutamate => ornithine (module M00028, complete in this genome)
(1) L-Glutamate <=> N-Acetyl-L-glutamate. Acetyl-CoA + L-Glutamate <=> CoA + N-Acetyl-L-glutamate (R00259, EC 2.3.1.1). Catalysed by N-acetylglutamate synthase: ACPFL9_11805.
(2) N-Acetyl-L-glutamate <=> N-Acetyl-L-glutamate 5-phosphate. ATP + N-Acetyl-L-glutamate <=> ADP + N-Acetyl-L-glutamate 5-phosphate (R02649, EC 2.7.2.8). Catalysed by acetylglutamate kinase: argB (ACPFL9_08070).
(3) N-Acetyl-L-glutamate 5-phosphate <=> N-Acetyl-L-glutamate 5-semialdehyde. N-Acetyl-L-glutamate 5-semialdehyde + Orthophosphate + NADP+ <=> N-Acetyl-L-glutamate 5-phosphate + NADPH + H+ (R03443, EC 1.2.1.38). Catalysed by N-acetyl-gamma-glutamyl-phosphate reductase: argC (ACPFL9_08060).
(4) N-Acetyl-L-glutamate 5-semialdehyde <=> N-Acetylornithine. Reaction R02283.
(5) N-Acetylornithine <=> L-Ornithine. Reaction R00669 or R02282.

## Adenine ribonucleotide biosynthesis, IMP => ADP,ATP (module M00049, complete in this genome)
(1) IMP <=> N6-(1,2-Dicarboxyethyl)-AMP. Reaction R01135.
(2) N6-(1,2-Dicarboxyethyl)-AMP <=> AMP. N6-(1,2-Dicarboxyethyl)-AMP <=> Fumarate + AMP (R01083, EC 4.3.2.2). Catalysed by adenylosuccinate lyase: purB.
(3) AMP <=> ADP. ATP + AMP <=> 2 ADP (R00127, EC 2.7.4.3). Catalysed by adenylate kinase: ACPFL9_17030.
(4) ADP <=> ATP. ATP + NDP <=> ADP + Nucleoside triphosphate (R00331, EC 2.7.4.6). Catalysed by nucleoside-diphosphate kinase: ndk.

## Pentose phosphate pathway, non-oxidative phase, fructose-6P => ribose-5P (module M00007, complete in this genome)
(1) D-Fructose 6-phosphate + D-Glyceraldehyde 3-phosphate <=> D-Erythrose 4-phosphate + D-Xylulose 5-phosphate. Reaction R01067.
(2) D-Erythrose 4-phosphate + D-Fructose 6-phosphate <=> Sedoheptulose 7-phosphate + D-Glyceraldehyde 3-phosphate. Sedoheptulose 7-phosphate + D-Glyceraldehyde 3-phosphate <=> D-Erythrose 4-phosphate + D-Fructose 6-phosphate (R08575, EC 2.2.1.2). Catalysed by transaldolase: tal (ACPFL9_10855).
(3) Sedoheptulose 7-phosphate + D-Glyceraldehyde 3-phosphate <=> D-Ribose 5-phosphate + D-Xylulose 5-phosphate. Reaction R01641.
(4) D-Xylulose 5-phosphate <=> D-Ribulose 5-phosphate. D-Ribulose 5-phosphate <=> D-Xylulose 5-phosphate (R01529, EC 5.1.3.1). Catalysed by ribulose-phosphate 3-epimerase: rpe (ACPFL9_08985).
(5) D-Ribulose 5-phosphate <=> D-Ribose 5-phosphate. D-Ribose 5-phosphate <=> D-Ribulose 5-phosphate (R01056, EC 5.3.1.6). Catalysed by ribose 5-phosphate isomerase B: ACPFL9_09350.

## Coenzyme A biosynthesis, pantothenate => CoA (module M00120, complete in this genome)
(1) Pantothenate <=> D-4'-Phosphopantothenate. ATP + Pantothenate <=> ADP + D-4'-Phosphopantothenate (R03018, EC 2.7.1.33). Catalysed by type I pantothenate kinase: coaA (ACPFL9_14780).
(2) D-4'-Phosphopantothenate <=> (R)-4'-Phosphopantothenoyl-L-cysteine. Reaction R04230 or R04231.
(3) (R)-4'-Phosphopantothenoyl-L-cysteine <=> Pantetheine 4'-phosphate. Reaction R03269.
(4) Pantetheine 4'-phosphate <=> Dephospho-CoA. ATP + Pantetheine 4'-phosphate <=> Diphosphate + Dephospho-CoA (R03035, EC 2.7.7.3). Catalysed by pantetheine-phosphate adenylyltransferase: coaD (ACPFL9_12660).
(5) Dephospho-CoA <=> CoA. ATP + Dephospho-CoA <=> ADP + CoA (R00130, EC 2.7.1.24). Catalysed by dephospho-CoA kinase: coaE (ACPFL9_10720).

## Galactose degradation, Leloir pathway, galactose => alpha-D-glucose-1P (module M00632, complete in this genome)
(1) D-Galactose <=> alpha-D-Galactose. Reaction R10619.
(2) alpha-D-Galactose <=> alpha-D-Galactose 1-phosphate. ATP + alpha-D-Galactose <=> ADP + alpha-D-Galactose 1-phosphate (R01092, EC 2.7.1.6). Catalysed by galactokinase: galK (ACPFL9_06415).
(3) alpha-D-Galactose 1-phosphate + UDP-glucose <=> UDP-alpha-D-galactose + D-Glucose 1-phosphate. UDP-glucose + alpha-D-Galactose 1-phosphate <=> D-Glucose 1-phosphate + UDP-alpha-D-galactose (R00955, EC 2.7.7.12). Catalysed by UDPglucose--hexose-1-phosphate uridylyltransferase: galT (ACPFL9_06420).
(4) UDP-alpha-D-galactose <=> UDP-glucose. UDP-glucose <=> UDP-alpha-D-galactose (R00291, EC 5.1.3.2). Catalysed by UDP-glucose 4-epimerase: galE (ACPFL9_14250).

## Leucine biosynthesis, 2-oxoisovalerate => 2-oxoisocaproate (module M00432, complete in this genome)
(1) 3-Methyl-2-oxobutanoic acid + Acetyl-CoA <=> alpha-Isopropylmalate. alpha-Isopropylmalate + CoA <=> Acetyl-CoA + 3-Methyl-2-oxobutanoic acid + H2O (R01213, EC 2.3.3.13). Catalysed by 2-isopropylmalate synthase: leuA (ACPFL9_11515).
(2) alpha-Isopropylmalate => (2R,3S)-3-Isopropylmalate. alpha-Isopropylmalate <=> 2-Isopropylmaleate + H2O (R03968, EC 4.2.1.33). Catalysed by 3-isopropylmalate/(R)-2-methylmalate dehydratase large subunit: leuC (ACPFL9_12725); 3-isopropylmalate/(R)-2-methylmalate dehydratase small subunit: leuD (ACPFL9_12720). Then: (2R,3S)-3-Isopropylmalate <=> 2-Isopropylmaleate + H2O (R04001, EC 4.2.1.33). Catalysed by 3-isopropylmalate/(R)-2-methylmalate dehydratase large subunit: leuC; 3-isopropylmalate/(R)-2-methylmalate dehydratase small subunit: leuD.
(3) (2R,3S)-3-Isopropylmalate <=> 4-Methyl-2-oxopentanoate. Reaction R04426 then R01652.

## Cysteine biosynthesis, serine => cysteine (module M00021, complete in this genome)
(1) L-Serine <=> O-Acetyl-L-serine. L-Serine + Acetyl-CoA <=> O-Acetyl-L-serine + CoA (R00586, EC 2.3.1.30). Catalysed by serine O-acetyltransferase: epsC (ACPFL9_12385).
(2) O-Acetyl-L-serine + Hydrogen sulfide <=> L-Cysteine. O-Acetyl-L-serine + Hydrogen sulfide <=> L-Cysteine + Acetate (R00897, EC 2.5.1.47). Catalysed by cysteine synthase: cysK (ACPFL9_12380).

## Formaldehyde assimilation, ribulose monophosphate pathway (module M00345, complete in this genome)
(1) D-Ribulose 5-phosphate + Formaldehyde <=> D-arabino-Hex-3-ulose 6-phosphate (R05338, EC 4.1.2.43). Catalysed by 3-hexulose-6-phosphate synthase: hxlA (ACPFL9_02515).
(2) D-arabino-Hex-3-ulose 6-phosphate <=> D-Fructose 6-phosphate (R05339, EC 5.3.1.27). Catalysed by 6-phospho-3-hexuloisomerase: hxlB (ACPFL9_02510).
(3) D-Fructose 6-phosphate <=> D-Fructose 1,6-bisphosphate. Reaction R00756.
(4) D-Fructose 1,6-bisphosphate <=> D-Glyceraldehyde 3-phosphate. Reaction R01068.

## Proline biosynthesis, glutamate => proline (module M00015, complete in this genome)
(1) L-Glutamate <=> L-Glutamyl 5-phosphate. ATP + L-Glutamate <=> ADP + L-Glutamyl 5-phosphate (R00239, EC 2.7.2.11). Catalysed by glutamate 5-kinase: proB (ACPFL9_12130).
(2) L-Glutamyl 5-phosphate <=> L-Glutamate 5-semialdehyde. Reaction R03313.
(3) L-Glutamate 5-semialdehyde <=> (S)-1-Pyrroline-5-carboxylate. L-Glutamate 5-semialdehyde <=> (S)-1-Pyrroline-5-carboxylate + H2O (R03314). Non-enzymatic.
(4) (S)-1-Pyrroline-5-carboxylate <=> L-Proline. L-Proline + NADP+ <=> (S)-1-Pyrroline-5-carboxylate + NADPH + H+ (R01251, EC 1.5.1.2). Catalysed by pyrroline-5-carboxylate reductase: proC (ACPFL9_16540).

## Tetrahydrofolate biosynthesis, GTP => THF (module M00126, partly present)
(1) GTP <=> Formamidopyrimidine nucleoside triphosphate. GTP + H2O <=> Formamidopyrimidine nucleoside triphosphate (R00428, EC 3.5.4.16). Catalysed by GTP cyclohydrolase IA: folE (ACPFL9_00680).
(2) Formamidopyrimidine nucleoside triphosphate <=> 2,5-Diaminopyrimidine nucleoside triphosphate. Formamidopyrimidine nucleoside triphosphate + H2O <=> 2,5-Diaminopyrimidine nucleoside triphosphate + Formate (R05046, EC 3.5.4.16). Catalysed by GTP cyclohydrolase IA: folE.
(3) 2,5-Diaminopyrimidine nucleoside triphosphate <=> 2,5-Diamino-6-(5'-triphosphoryl-3',4'-trihydroxy-2'-oxopentyl)-amino-4-oxopyrimidine (R05048, EC 3.5.4.16). Catalysed by GTP cyclohydrolase IA: folE.
(4) 2,5-Diamino-6-(5'-triphosphoryl-3',4'-trihydroxy-2'-oxopentyl)-amino-4-oxopyrimidine <=> 7,8-Dihydroneopterin 3'-triphosphate. 7,8-Dihydroneopterin 3'-triphosphate + H2O <=> 2,5-Diamino-6-(5'-triphosphoryl-3',4'-trihydroxy-2'-oxopentyl)-amino-4-oxopyrimidine (R04639, EC 3.5.4.16). Catalysed by GTP cyclohydrolase IA: folE.
(5) 7,8-Dihydroneopterin 3'-triphosphate <=> Dihydroneopterin phosphate. Reaction R04638.
(6) Dihydroneopterin phosphate <=> 7,8-Dihydroneopterin. Reaction R04621.
* Alternative to steps 5-6: 7,8-Dihydroneopterin 3'-triphosphate <=> 7,8-Dihydroneopterin. 7,8-Dihydroneopterin 3'-triphosphate + 3 H2O <=> 7,8-Dihydroneopterin + 3 Orthophosphate (R04620, EC 3.1.3.1). Catalysed by alkaline phosphatase D: ACPFL9_18090.
(7) 7,8-Dihydroneopterin <=> 6-(Hydroxymethyl)-7,8-dihydropterin. 7,8-Dihydroneopterin <=> Glycolaldehyde + 6-(Hydroxymethyl)-7,8-dihydropterin (R03504, EC 4.1.2.25). Catalysed by 7,8-dihydroneopterin aldolase/epimerase/oxygenase: folB (ACPFL9_00690).
(8) 6-(Hydroxymethyl)-7,8-dihydropterin <=> 6-Hydroxymethyl-7,8-dihydropterin diphosphate. ATP + 6-(Hydroxymethyl)-7,8-dihydropterin <=> AMP + 6-Hydroxymethyl-7,8-dihydropterin diphosphate (R03503, EC 2.7.6.3). Catalysed by 2-amino-4-hydroxy-6-hydroxymethyldihydropteridine diphosphokinase: folK (ACPFL9_00695).
(9) From the product of step 7: 6-(Hydroxymethyl)-7,8-dihydropterin <=> Dihydropteroate. 6-(Hydroxymethyl)-7,8-dihydropterin + 4-Aminobenzoate <=> Dihydropteroate + H2O (R03066, EC 2.5.1.15). Catalysed by dihydropteroate synthase: folP (ACPFL9_00685).
(10) From the product of step 8: 6-Hydroxymethyl-7,8-dihydropterin diphosphate <=> Dihydropteroate. 6-Hydroxymethyl-7,8-dihydropterin diphosphate + 4-Aminobenzoate <=> Diphosphate + Dihydropteroate (R03067, EC 2.5.1.15). Catalysed by dihydropteroate synthase: folP.
(11) Dihydropteroate <=> Dihydrofolate. Reaction R02237.
(12) Dihydrofolate <=> Tetrahydrofolate. Reaction R00936 or R00939.

## Heme biosynthesis, plants and bacteria, glutamate => heme (module M00121, partly present)
(1) L-Glutamate <=> L-Glutamyl-tRNA(Glu). tRNA(Glu) + L-Glutamate + ATP <=> L-Glutamyl-tRNA(Glu) + Diphosphate + AMP (R05578, EC 6.1.1.17). Catalysed by glutamyl-tRNA synthetase: gltX (ACPFL9_12765), gluQRS (ACPFL9_19145).
(2) L-Glutamyl-tRNA(Glu) <=> (S)-4-Amino-5-oxopentanoate. Reaction R04109.
(3) (S)-4-Amino-5-oxopentanoate <=> 5-Aminolevulinate. Reaction R02272.
(4) 5-Aminolevulinate <=> Porphobilinogen. 2 5-Aminolevulinate <=> Porphobilinogen + 2 H2O (R00036, EC 4.2.1.24). Catalysed by porphobilinogen synthase: hemB (ACPFL9_14035).
